One subsystem of 1380768.3 (emmamglass/Bacterial_Pathogens_GENRE_Database), a genome-scale metabolic model of Campylobacter jejuni subsp. jejuni 00-2538: 13 reactions and 11 genes.
The model file names no subsystems; reactions are grouped by the subsystem or pathway that their identifiers have in BiGG, VMH, KEGG or MetaCyc, so a group may be only a fragment of its pathway.
The model names genes by KEGG entries, such as sdz:Asd1617_00381. These are probably homologs, not this organism's own genes.

- Pantoate + NADP ⇌ 2-Dehydropantoate + NADPH + H+ in the cytosol. (R)-Pantoate:NADP+ 2-oxidoreductase (EC 1.1.1.169), encoded by sdz:Asd1617_00381.
- H2O + 3-Methyl-2-oxobutanoate + 5-10-Methylenetetrahydrofolate ⇌ Tetrahydrofolate + 2-Dehydropantoate in the cytosol. 3-CH3-2-OXOBUTANOATE-OH-CH3-XFER-RXN (EC 2.1.2.11), encoded by cje:Cj0298c.
- 2 Pyruvate + H+ → ALCTT + CO2 in the cytosol. Acetolactate Synthase (EC 2.2.1.6), encoded by cje:Cj0575 or cje:Cj0574.
- NADPH + H+ + ALCTT ⇌ 2,3-Dihydroxy-isovalerate + NADP in the cytosol. 2,3-Dihydroxy-3-Methylbutanoate:Nadp+ Oxidoreductase (Isomerizing) (EC 1.1.1.86), encoded by cje:Cj0632.
- 2,3-Dihydroxy-isovalerate → H2O + 3-Methyl-2-oxobutanoate in the cytosol. 2,3-Dihydroxy-3-methylbutanoate hydro-lyase (EC 4.2.1.9), encoded by cje:Cj0013.
- Pantetheine + ATP ⇌ Phosphopantetheine + ADP + H+ in the cytosol. ATP:pantothenate 4'-phosphotransferase (EC 2.7.1.33, 2.7.1.34), encoded by cjej:N564_00377.
- Phosphopantetheine + ATP → PPi + Dephospho-CoA in the cytosol. Pantetheine-Phosphate Adenylyltransferase (EC 2.7.7.3), encoded by cje:Cj0767c.
- Dephospho-CoA + ATP → ADP + CoA + H+ in the cytosol. Dephospho-Coa Kinase (EC 2.7.1.24), encoded by cje:Cj1530.
- ATP + PAN ⇌ ADP + H+ + 4-phosphopantothenate in the cytosol. ATP:pantothenate 4'-phosphotransferase (EC 2.7.1.33), encoded by cjej:N564_00377.
- 4-phosphopantothenate + CTP + L-Cysteine → PPi + CMP + 2 H+ + (R)-4'-Phosphopantothenoyl-L-cysteine in the cytosol. (R)-4'-Phosphopantothenate:L-Cysteine Ligase (EC 6.3.2.5), encoded by cjej:N564_00799.
- (R)-4'-Phosphopantothenoyl-L-cysteine + H+ → CO2 + Phosphopantetheine in the cytosol. N-[(R)-4'-Phosphopantothenoyl]-L-cysteine carboxy-lyase (EC 4.1.1.36), encoded by cjej:N564_00799.
- N-Pantothenoylcysteine + ATP ⇌ ADP + H+ + (R)-4'-Phosphopantothenoyl-L-cysteine in the cytosol. ATP:pantothenate 4'-phosphotransferase (EC 2.7.1.33), encoded by cjej:N564_00377.
- apo-ACP + CoA ⇌ Adenosine 3-5-bisphosphate + ACP in the cytosol. CoA:apo-[acyl-carrier-protein] pantetheinephosphotransferase (EC 2.7.8.-, 2.7.8.7), encoded by cje:Cj1409.

Subsystem: Pantothenate and CoA biosynthesis